One subsystem of Path2Models BMID000000142028, a genome-scale metabolic model of Escherichia coli O157:H7 (strain TW14359 / EHEC): 1 reaction and 1 gene.
The model assigns no subsystems; reactions are grouped by the KEGG pathway of their KEGG reaction, so a group may be only a fragment of its pathway. Arrows are two-way because the pipeline did not curate directions.

reaction | equation | compartment | EC | gene rule | PMID
Phosphatidylcholine 2-acylhydrolase | linoleate + 1-acylglycerophosphocholine <=> a 1,2-diacyl-sn-glycero-3-phosphocholine + H2O | intracellular | 3.1.1.4 | ECSP_4876 | -

Subsystem: Linoleic acid metabolism